Metabolic pathways - Klebsiella michiganensis E718 (part 5 of 11)
KEGG pathway koe01100
Organism: Klebsiella michiganensis E718 (Prokaryotes > Bacteria > Enterobacteria > Klebsiella)
Derived from the reference map by orthology, which does not show that the pathway is active here.

## Pyrimidine degradation, uracil => 3-hydroxypropanoate (module M00939, complete in this genome)
3. (Z)-3-Peroxyaminoacrylate <=> Aminoacrylate (R09982). Catalysed by aminoacrylate peracid reductase: A225_2248.
4. Aminoacrylate <=> 3-Oxopropanoate. Aminoacrylate + H2O <=> 3-Oxopropanoate + Ammonia (R09983, EC 3.5.1.-). Catalysed by aminoacrylate hydrolase: A225_2247.
5. 3-Oxopropanoate <=> 3-Hydroxypropanoate. 3-Hydroxypropanoate + NADP+ <=> 3-Oxopropanoate + NADPH + H+ (R09289, EC 1.1.1.-). Catalysed by 3-hydroxypropanoate dehydrogenase: A225_2246; 3-hydroxy acid dehydrogenase / malonic semialdehyde reductase: A225_3168.

## Methionine degradation (module M00035, complete in this genome)
1. L-Methionine <=> S-Adenosyl-L-methionine. Reaction R00177 (A225_4969), as in step 1 of module M00034.
2. S-Adenosyl-L-methionine <=> S-Adenosyl-L-homocysteine. S-Adenosyl-L-methionine + DNA cytosine <=> S-Adenosyl-L-homocysteine + 5-Methylcytosine in DNA (R04858, EC 2.1.1.37). Catalysed by DNA (cytosine-5)-methyltransferase 1: A225_1902, A225_2382, A225_3738.
3. S-Adenosyl-L-homocysteine <=> L-Homocysteine. S-Adenosyl-L-homocysteine + H2O <=> Adenosine + L-Homocysteine (R00192, EC 3.13.2.1). Catalysed by adenosylhomocysteinase: A225_3823.
4. L-Serine + L-Homocysteine <=> L-Cystathionine. L-Serine + L-Homocysteine <=> L-Cystathionine + H2O (R01290, EC 4.2.1.22). Catalysed by cystathionine beta-synthase: A225_5008.

## Adenine ribonucleotide biosynthesis, IMP => ADP,ATP (module M00049, complete in this genome)
1. IMP <=> N6-(1,2-Dicarboxyethyl)-AMP. GTP + IMP + L-Aspartate <=> GDP + Orthophosphate + N6-(1,2-Dicarboxyethyl)-AMP (R01135, EC 6.3.4.4). Catalysed by adenylosuccinate synthase: A225_0447.
2. N6-(1,2-Dicarboxyethyl)-AMP <=> AMP. N6-(1,2-Dicarboxyethyl)-AMP <=> Fumarate + AMP (R01083, EC 4.3.2.2). Catalysed by adenylosuccinate lyase: A225_2361.
3. AMP <=> ADP. ATP + AMP <=> 2 ADP (R00127, EC 2.7.4.3). Catalysed by adenylate kinase: A225_1339.
4. ADP <=> ATP. ATP + NDP <=> ADP + Nucleoside triphosphate (R00331, EC 2.7.4.6). Catalysed by nucleoside-diphosphate kinase: A225_4373.

## Polyamine biosynthesis, arginine => agmatine => putrescine => spermidine (module M00133, complete in this genome)
1. L-Arginine <=> Agmatine. L-Arginine <=> Agmatine + CO2 (R00566, EC 4.1.1.19). Catalysed by arginine decarboxylase: A225_4967.
2. Agmatine <=> Putrescine. Agmatine + H2O <=> Putrescine + Urea (R01157, EC 3.5.3.11). Catalysed by agmatinase: A225_4966.
3. New starting compound: S-Adenosyl-L-methionine <=> S-Adenosylmethioninamine. Reaction R00178 (A225_0930), as in step 2 of module M00034.
4. S-Adenosylmethioninamine + Putrescine <=> Spermidine. Reaction R01920 (A225_0931), as in step 3 of module M00034.

## CMP-KDO biosynthesis, ribulose-5P => CMP-KDO (module M00063, complete in this genome)
1. D-Ribulose 5-phosphate <=> D-Arabinose 5-phosphate. D-Arabinose 5-phosphate <=> D-Ribulose 5-phosphate (R01530, EC 5.3.1.13). Catalysed by arabinose-5-phosphate isomerase: A225_5215.
2. D-Arabinose 5-phosphate <=> 3-Deoxy-D-manno-octulosonate 8-phosphate. 3-Deoxy-D-manno-octulosonate 8-phosphate + Orthophosphate <=> Phosphoenolpyruvate + D-Arabinose 5-phosphate + H2O (R03254, EC 2.5.1.55). Catalysed by 2-dehydro-3-deoxyphosphooctonate aldolase (KDO 8-P synthase): A225_3521.
3. 3-Deoxy-D-manno-octulosonate 8-phosphate <=> 3-Deoxy-D-manno-octulosonate. 3-Deoxy-D-manno-octulosonate 8-phosphate + H2O <=> 3-Deoxy-D-manno-octulosonate + Orthophosphate (R03350, EC 3.1.3.45). Catalysed by 3-deoxy-D-manno-octulosonate 8-phosphate phosphatase (KDO 8-P phosphatase): A225_5216.
4. 3-Deoxy-D-manno-octulosonate <=> CMP-3-deoxy-D-manno-octulosonate. CTP + 3-Deoxy-D-manno-octulosonate <=> Diphosphate + CMP-3-deoxy-D-manno-octulosonate (R03351, EC 2.7.7.38). Catalysed by 3-deoxy-manno-octulosonate cytidylyltransferase (CMP-KDO synthetase): A225_2047.

## Assimilatory sulfate reduction, sulfate => H2S (module M00176, complete in this genome)
1. Sulfate <=> Adenylyl sulfate. ATP + Sulfate <=> Diphosphate + Adenylyl sulfate (R00529, EC 2.7.7.4). Catalysed by sulfate adenylyltransferase subunit 1: A225_4667; sulfate adenylyltransferase subunit 2: A225_4668.
2. Adenylyl sulfate <=> 3'-Phosphoadenylyl sulfate. ATP + Adenylyl sulfate <=> ADP + 3'-Phosphoadenylyl sulfate (R00509, EC 2.7.1.25). Catalysed by adenylylsulfate kinase: A225_4666.
3. 3'-Phosphoadenylyl sulfate <=> Sulfite. Thioredoxin + 3'-Phosphoadenylyl sulfate <=> Thioredoxin disulfide + Sulfite + Adenosine 3',5'-bisphosphate (R02021, EC 1.8.4.8). Catalysed by phosphoadenosine phosphosulfate reductase: A225_4684.
4. Sulfite <=> Hydrogen sulfide. Hydrogen sulfide + 3 NADP+ + 3 H2O <=> Sulfite + 3 NADPH + 3 H+ (R00858, EC 1.8.1.2). Catalysed by sulfite reductase (NADPH) flavoprotein alpha-component: A225_4686; sulfite reductase (NADPH) hemoprotein beta-component: A225_4685.

## Glycine cleavage system (module M00621, complete in this genome)
1. Glycine + Lipoylprotein <=> [Protein]-S8-aminomethyldihydrolipoyllysine + CO2 (R03425, EC 1.4.4.2). Catalysed by glycine cleavage system P protein (glycine dehydrogenase): A225_4934.
2. [Protein]-S8-aminomethyldihydrolipoyllysine + Tetrahydrofolate <=> Dihydrolipoylprotein + 5,10-Methylenetetrahydrofolate + Ammonia (R04125, EC 2.1.2.10). Catalysed by glycine cleavage system T protein (aminomethyltransferase): A225_4936.
3. Dihydrolipoylprotein <=> Lipoylprotein. Dihydrolipoylprotein + NAD+ <=> Lipoylprotein + NADH + H+ (R03815, EC 1.8.1.4). Catalysed by dihydrolipoyl dehydrogenase: A225_0920, A225_2957.
4. From the substrate of step 2: Glycine + Tetrahydrofolate <=> Ammonia + 5,10-Methylenetetrahydrofolate. Glycine + Tetrahydrofolate + NAD+ <=> 5,10-Methylenetetrahydrofolate + Ammonia + CO2 + NADH + H+ (R01221, EC 1.4.1.27). Catalysed by glycine cleavage system P protein (glycine dehydrogenase): A225_4934; dihydrolipoyl dehydrogenase: A225_0920, A225_2957; glycine cleavage system T protein (aminomethyltransferase): A225_4936; glycine cleavage system H protein: A225_4935.

## Galactose degradation, Leloir pathway, galactose => alpha-D-glucose-1P (module M00632, complete in this genome)
1. D-Galactose <=> alpha-D-Galactose (R10619, EC 5.1.3.3). Catalysed by aldose 1-epimerase: A225_1783, A225_4395.
2. alpha-D-Galactose <=> alpha-D-Galactose 1-phosphate. ATP + alpha-D-Galactose <=> ADP + alpha-D-Galactose 1-phosphate (R01092, EC 2.7.1.6). Catalysed by galactokinase: A225_1784.
3. alpha-D-Galactose 1-phosphate + UDP-glucose <=> UDP-alpha-D-galactose + D-Glucose 1-phosphate. UDP-glucose + alpha-D-Galactose 1-phosphate <=> D-Glucose 1-phosphate + UDP-alpha-D-galactose (R00955, EC 2.7.7.12). Catalysed by UDPglucose--hexose-1-phosphate uridylyltransferase: A225_1785.
4. UDP-alpha-D-galactose <=> UDP-glucose. UDP-glucose <=> UDP-alpha-D-galactose (R00291, EC 5.1.3.2). Catalysed by UDP-glucose 4-epimerase: A225_1786.

## Leucine biosynthesis, 2-oxoisovalerate => 2-oxoisocaproate (module M00432, complete in this genome)
1. 3-Methyl-2-oxobutanoic acid + Acetyl-CoA <=> alpha-Isopropylmalate. alpha-Isopropylmalate + CoA <=> Acetyl-CoA + 3-Methyl-2-oxobutanoic acid + H2O (R01213, EC 2.3.3.13). Catalysed by 2-isopropylmalate synthase: A225_0880, A225_4542.
2. alpha-Isopropylmalate => (2R,3S)-3-Isopropylmalate. alpha-Isopropylmalate <=> 2-Isopropylmaleate + H2O (R03968, EC 4.2.1.33). Catalysed by 3-isopropylmalate/(R)-2-methylmalate dehydratase large subunit: A225_0878; 3-isopropylmalate/(R)-2-methylmalate dehydratase small subunit: A225_0877. Then: (2R,3S)-3-Isopropylmalate <=> 2-Isopropylmaleate + H2O (R04001, EC 4.2.1.33). Catalysed by 3-isopropylmalate/(R)-2-methylmalate dehydratase large subunit: A225_0878; 3-isopropylmalate/(R)-2-methylmalate dehydratase small subunit: A225_0877.
3. (2R,3S)-3-Isopropylmalate <=> 4-Methyl-2-oxopentanoate. (2R,3S)-3-Isopropylmalate + NAD+ <=> (2S)-2-Isopropyl-3-oxosuccinate + NADH + H+ (R04426, EC 1.1.1.85). Catalysed by 3-isopropylmalate dehydrogenase: A225_0879. Then: 4-Methyl-2-oxopentanoate + CO2 <=> (2S)-2-Isopropyl-3-oxosuccinate (R01652). Non-enzymatic.

## Fatty acid biosynthesis, initiation (module M00082, complete in this genome)
1. Acetyl-CoA <=> Malonyl-CoA. ATP + Acetyl-CoA + HCO3- <=> ADP + Orthophosphate + Malonyl-CoA (R00742, EC 6.4.1.2). Catalysed by acetyl-CoA carboxylase, biotin carboxylase subunit: A225_2589, A225_5278; acetyl-CoA carboxylase carboxyl transferase subunit alpha: A225_1015; acetyl-CoA carboxylase carboxyl transferase subunit beta: A225_4216; acetyl-CoA carboxylase biotin carboxyl carrier protein: A225_2588, A225_5277.
2. Malonyl-CoA <=> Malonyl-[acyl-carrier protein]. Malonyl-CoA + Acyl-carrier protein <=> CoA + Malonyl-[acyl-carrier protein] (R01626, EC 2.3.1.39). Catalysed by [acyl-carrier-protein] S-malonyltransferase: A225_2310.
3. From the substrate of step 1: Acetyl-CoA <=> Acetyl-[acyl-carrier protein]. Reaction R01624. No gene is listed for this step.
4. Acetyl-[acyl-carrier protein] + Malonyl-[acyl-carrier protein] <=> Acetoacetyl-[acp]. Reaction R04355 (A225_4223, A225_5472, A225_2313, A225_4631, A225_5475), as in step 1 of module M00083.
  Alternative to steps 3-4: Acetyl-CoA + Malonyl-[acyl-carrier protein] <=> Acetoacetyl-[acp]. Acetyl-CoA + Malonyl-[acyl-carrier protein] <=> Acetoacetyl-[acp] + CoA + CO2 (R10707, EC 2.3.1.180). Catalysed by 3-oxoacyl-[acyl-carrier-protein] synthase III: A225_2309.

## Pyruvate oxidation, pyruvate => acetyl-CoA (module M00307, complete in this genome)
1. Pyruvate + Thiamin diphosphate => 2-(alpha-Hydroxyethyl)thiamine diphosphate. Pyruvate + Thiamin diphosphate <=> 2-(alpha-Hydroxyethyl)thiamine diphosphate + CO2 (R00014, EC 1.2.4.1, 2.2.1.6). Catalysed by pyruvate dehydrogenase E1 component: A225_0918; acetolactate synthase I/II/III large subunit: A225_0133, A225_0882, A225_3353, A225_3778, A225_5759; acetolactate synthase I/III small subunit: A225_0883, A225_5758; acetolactate synthase II small subunit: A225_0134.
2. 2-(alpha-Hydroxyethyl)thiamine diphosphate + Enzyme N6-(lipoyl)lysine <=> [Dihydrolipoyllysine-residue acetyltransferase] S-acetyldihydrolipoyllysine + Thiamin diphosphate (R03270, EC 1.2.4.1). Catalysed by pyruvate dehydrogenase E1 component: A225_0918.
3. [Dihydrolipoyllysine-residue acetyltransferase] S-acetyldihydrolipoyllysine => Acetyl-CoA + Enzyme N6-(dihydrolipoyl)lysine. Acetyl-CoA + Enzyme N6-(dihydrolipoyl)lysine <=> CoA + [Dihydrolipoyllysine-residue acetyltransferase] S-acetyldihydrolipoyllysine (R02569, EC 2.3.1.12). Catalysed by pyruvate dehydrogenase E2 component (dihydrolipoyllysine-residue acetyltransferase): A225_0919, A225_2958.
  Alternative to steps 1-3: Pyruvate <=> Acetyl-CoA. Pyruvate + CoA + NAD+ <=> Acetyl-CoA + CO2 + NADH + H+ (R00209, EC 1.2.1.104). Catalysed by pyruvate dehydrogenase E1 component: A225_0918; dihydrolipoyl dehydrogenase: A225_0920, A225_2957; pyruvate dehydrogenase E2 component (dihydrolipoyllysine-residue acetyltransferase): A225_0919, A225_2958. Alternatively: 2 Reduced ferredoxin + Acetyl-CoA + CO2 + 2 H+ <=> 2 Oxidized ferredoxin + Pyruvate + CoA (R01196, EC 1.2.7.1). Catalysed by pyruvate-ferredoxin/flavodoxin oxidoreductase: A225_2697, A225_3834. Alternatively: Pyruvate + CoA + Oxidized flavodoxin <=> Acetyl-CoA + CO2 + Reduced flavodoxin (R10866, EC 1.2.8.1). Catalysed by pyruvate-ferredoxin/flavodoxin oxidoreductase: A225_2697, A225_3834.
4. Enzyme N6-(dihydrolipoyl)lysine <=> Enzyme N6-(lipoyl)lysine. Reaction R07618 (A225_0920, A225_2957), as in step 6 of module M00009.

## dTDP-L-Rha biosynthesis, Glc-1P => dTDP-L-Rha (module M00793, complete in this genome)
1. D-Glucose 1-phosphate <=> dTDP-glucose. dTTP + D-Glucose 1-phosphate <=> Diphosphate + dTDP-glucose (R02328, EC 2.7.7.24). Catalysed by glucose-1-phosphate thymidylyltransferase: A225_3880.
2. dTDP-glucose <=> dTDP-4-oxo-6-deoxy-D-glucose. dTDP-glucose <=> dTDP-4-oxo-6-deoxy-D-glucose + H2O (R06513, EC 4.2.1.46). Catalysed by dTDP-glucose 4,6-dehydratase: A225_3881.
3. dTDP-4-oxo-6-deoxy-D-glucose <=> dTDP-4-dehydro-beta-L-rhamnose (R06514, EC 5.1.3.13). Catalysed by dTDP-4-dehydrorhamnose 3,5-epimerase: A225_3878.
4. dTDP-4-dehydro-beta-L-rhamnose <=> dTDP-L-rhamnose. dTDP-L-rhamnose + NADP+ <=> dTDP-4-dehydro-beta-L-rhamnose + NADPH + H+ (R02777, EC 1.1.1.133). Catalysed by dTDP-4-dehydrorhamnose reductase: A225_3879.

## Lipoic acid biosynthesis, plants and bacteria, octanoyl-ACP => dihydrolipoyl-E2/H (module M00881, complete in this genome)
1. Octanoyl-[acp] <=> [Lipoyl-carrier protein E2]-N6-octanoyl-L-lysine. Octanoyl-[acp] + Lipoyl-carrier protein E2 <=> [Lipoyl-carrier protein E2]-N6-octanoyl-L-lysine + Acyl-carrier protein (R12427, EC 2.3.1.181). Catalysed by lipoyl(octanoyl) transferase: A225_1660.
2. [Lipoyl-carrier protein E2]-N6-octanoyl-L-lysine <=> Enzyme N6-(dihydrolipoyl)lysine. [Lipoyl-carrier protein E2]-N6-octanoyl-L-lysine + [Fe-S] cluster scaffold protein carrying a [4Fe-4S]2+ cluster + 2 S-Adenosyl-L-methionine + 2 Reduced [2Fe-2S] ferredoxin + 8 H+ <=> Enzyme N6-(dihydrolipoyl)lysine + [Fe-S] cluster scaffold protein + 2 Hydrogen sulfide + 4 Fe2+ + 2 L-Methionine + 2 5'-Deoxyadenosine + 2 Oxidized [2Fe-2S] ferredoxin (R12423, EC 2.8.1.8). Catalysed by lipoyl synthase: A225_1658.
3. From the substrate of step 1: Octanoyl-[acp] <=> [Glycine cleavage system H]-N6-octanoyl-L-lysine. Octanoyl-[acp] + Glycine cleavage system H <=> [Glycine cleavage system H]-N6-octanoyl-L-lysine + Acyl-carrier protein (R12428, EC 2.3.1.181). Catalysed by lipoyl(octanoyl) transferase: A225_1660.
4. [Glycine cleavage system H]-N6-octanoyl-L-lysine <=> Dihydrolipoylprotein. [Glycine cleavage system H]-N6-octanoyl-L-lysine + [Fe-S] cluster scaffold protein carrying a [4Fe-4S]2+ cluster + 2 S-Adenosyl-L-methionine + 2 Reduced [2Fe-2S] ferredoxin + 8 H+ <=> Dihydrolipoylprotein + [Fe-S] cluster scaffold protein + 2 Hydrogen sulfide + 4 Fe2+ + 2 L-Methionine + 2 5'-Deoxyadenosine + 2 Oxidized [2Fe-2S] ferredoxin (R12424, EC 2.8.1.8). Catalysed by lipoyl synthase: A225_1658.

## Thiamine salvage pathway, HMP/HET => TMP (module M00899, complete in this genome)
1. 5-(2-Hydroxyethyl)-4-methylthiazole <=> 4-Methyl-5-(2-phosphooxyethyl)thiazole. ATP + 5-(2-Hydroxyethyl)-4-methylthiazole <=> ADP + 4-Methyl-5-(2-phosphooxyethyl)thiazole (R04448, EC 2.7.1.50). Catalysed by hydroxyethylthiazole kinase: A225_3993.
2. New starting compound: 4-Amino-5-hydroxymethyl-2-methylpyrimidine <=> 4-Amino-2-methyl-5-(phosphooxymethyl)pyrimidine. ATP + 4-Amino-5-hydroxymethyl-2-methylpyrimidine <=> ADP + 4-Amino-2-methyl-5-(phosphooxymethyl)pyrimidine (R03471, EC 2.7.1.49). Catalysed by hydroxymethylpyrimidine/phosphomethylpyrimidine kinase: A225_3992.
3. 4-Amino-2-methyl-5-(phosphooxymethyl)pyrimidine <=> 4-Amino-5-hydroxymethyl-2-methylpyrimidine diphosphate. Reaction R04509 (A225_3992), as in step 7 of module M00127.
4. 4-Amino-5-hydroxymethyl-2-methylpyrimidine diphosphate + 4-Methyl-5-(2-phosphooxyethyl)thiazole <=> Thiamin monophosphate. 4-Amino-5-hydroxymethyl-2-methylpyrimidine diphosphate + 4-Methyl-5-(2-phosphooxyethyl)thiazole <=> Diphosphate + Thiamin monophosphate (R03223, EC 2.5.1.3). Catalysed by thiamine-phosphate pyrophosphorylase: A225_0251.

## dTDP-D-Fuc4NAc biosynthesis, Glc-1P => dTDP-D-Fuc4NAc (module M01025, complete in this genome)
1. D-Glucose 1-phosphate <=> dTDP-glucose. Reaction R02328 (A225_3880), as in step 1 of module M00793.
2. dTDP-glucose <=> dTDP-4-oxo-6-deoxy-D-glucose. Reaction R06513 (A225_3881), as in step 2 of module M00793.
3. dTDP-4-oxo-6-deoxy-D-glucose <=> dTDP-4-amino-4,6-dideoxy-D-galactose. dTDP-4-amino-4,6-dideoxy-D-galactose + 2-Oxoglutarate <=> dTDP-4-oxo-6-deoxy-D-glucose + L-Glutamate (R04438, EC 2.6.1.59). Catalysed by dTDP-4-amino-4,6-dideoxygalactose transaminase: A225_0159.
4. dTDP-4-amino-4,6-dideoxy-D-galactose <=> dTDP-4-acetamido-4,6-dideoxy-alpha-D-galactose. Acetyl-CoA + dTDP-4-amino-4,6-dideoxy-D-galactose <=> CoA + dTDP-4-acetamido-4,6-dideoxy-alpha-D-galactose (R10142, EC 2.3.1.210). Catalysed by dTDP-4-amino-4,6-dideoxy-D-galactose acyltransferase: A225_0158.

## Serine biosynthesis, glycerate-3P => serine (module M00020, complete in this genome)
1. 3-Phospho-D-glycerate <=> 3-Phosphonooxypyruvate. 3-Phospho-D-glycerate + NAD+ <=> 3-Phosphonooxypyruvate + NADH + H+ (R01513, EC 1.1.1.95). Catalysed by D-3-phosphoglycerate dehydrogenase / 2-oxoglutarate reductase: A225_1633, A225_3058, A225_4943, A225_5496.
2. 3-Phosphonooxypyruvate <=> O-Phospho-L-serine. O-Phospho-L-serine + 2-Oxoglutarate <=> 3-Phosphonooxypyruvate + L-Glutamate (R04173, EC 2.6.1.52). Catalysed by phosphoserine aminotransferase: A225_2037.
3. O-Phospho-L-serine <=> L-Serine. O-Phospho-L-serine + H2O <=> L-Serine + Orthophosphate (R00582, EC 3.1.3.3). Catalysed by phosphoserine phosphatase: A225_0773.

## Phenylalanine biosynthesis, chorismate => phenylpyruvate => phenylalanine (module M00024, complete in this genome)
1. Chorismate <=> Prephenate (R01715, EC 5.4.99.5). Catalysed by chorismate mutase: A225_2602; chorismate mutase / prephenate dehydratase: A225_4449; chorismate mutase / prephenate dehydrogenase: A225_4451.
2. Prephenate <=> Phenylpyruvate. Prephenate <=> Phenylpyruvate + H2O + CO2 (R01373, EC 4.2.1.51, 4.2.1.91). Catalysed by cyclohexadienyl dehydratase: A225_4510; chorismate mutase / prephenate dehydratase: A225_4449.
3. Phenylpyruvate <=> L-Phenylalanine. L-Phenylalanine + 2-Oxoglutarate <=> Phenylpyruvate + L-Glutamate (R00694, EC 2.6.1.1, 2.6.1.57, 2.6.1.9). Catalysed by aspartate aminotransferase: A225_2118, A225_2596; aspartate aminotransferase: A225_2059; histidinol-phosphate aminotransferase: A225_3860; aromatic-amino-acid transaminase: A225_0328.

## Tyrosine biosynthesis, chorismate => HPP => tyrosine (module M00025, complete in this genome)
1. Chorismate <=> Prephenate. Reaction R01715 (A225_2602, A225_4449, A225_4451), as in step 1 of module M00024.
2. Prephenate <=> 3-(4-Hydroxyphenyl)pyruvate. Prephenate + NAD+ <=> 3-(4-Hydroxyphenyl)pyruvate + CO2 + NADH + H+ (R01728, EC 1.3.1.12). Catalysed by chorismate mutase / prephenate dehydrogenase: A225_4451.
3. 3-(4-Hydroxyphenyl)pyruvate <=> L-Tyrosine. L-Tyrosine + 2-Oxoglutarate <=> 3-(4-Hydroxyphenyl)pyruvate + L-Glutamate (R00734, EC 2.6.1.1, 2.6.1.57, 2.6.1.9). Catalysed by aspartate aminotransferase: A225_2118, A225_2596; aspartate aminotransferase: A225_2059; histidinol-phosphate aminotransferase: A225_3860; aromatic-amino-acid transaminase: A225_0328.

## Proline biosynthesis, glutamate => proline (module M00015, complete in this genome)
1. L-Glutamate <=> L-Glutamyl 5-phosphate. ATP + L-Glutamate <=> ADP + L-Glutamyl 5-phosphate (R00239, EC 2.7.2.11). Catalysed by glutamate 5-kinase: A225_1136.
2. L-Glutamyl 5-phosphate <=> L-Glutamate 5-semialdehyde. L-Glutamate 5-semialdehyde + Orthophosphate + NADP+ <=> L-Glutamyl 5-phosphate + NADPH + H+ (R03313, EC 1.2.1.41). Catalysed by glutamate-5-semialdehyde dehydrogenase: A225_1135.
3. L-Glutamate 5-semialdehyde <=> (S)-1-Pyrroline-5-carboxylate. L-Glutamate 5-semialdehyde <=> (S)-1-Pyrroline-5-carboxylate + H2O (R03314). Non-enzymatic.
4. (S)-1-Pyrroline-5-carboxylate <=> L-Proline. L-Proline + NADP+ <=> (S)-1-Pyrroline-5-carboxylate + NADPH + H+ (R01251, EC 1.5.1.2). Catalysed by pyrroline-5-carboxylate reductase: A225_1208, A225_3074.

## UDP-Glc biosynthesis, Glc => UDP-Glc (module M00549, complete in this genome)
1. alpha-D-Glucose <=> alpha-D-Glucose 6-phosphate. Reaction R01786 (A225_4250), as in step 1 of module M00001.
2. alpha-D-Glucose 6-phosphate <=> D-Glucose 1-phosphate. D-Glucose 1-phosphate <=> alpha-D-Glucose 6-phosphate (R00959, EC 5.4.2.2). Catalysed by phosphoglucomutase: A225_1711.
3. D-Glucose 1-phosphate <=> UDP-glucose. UTP + D-Glucose 1-phosphate <=> Diphosphate + UDP-glucose (R00289, EC 2.7.7.9). Catalysed by UTP--glucose-1-phosphate uridylyltransferase: A225_3494, A225_3897.

## Betaine biosynthesis, choline => betaine (module M00555, complete in this genome)
1. Choline <=> Betaine aldehyde. Choline + Acceptor <=> Betaine aldehyde + Reduced acceptor (R01025, EC 1.1.99.1). Catalysed by choline dehydrogenase: A225_1581.
2. Betaine aldehyde <=> Betaine. Betaine aldehyde + NAD+ + H2O <=> Betaine + NADH + 2 H+ (R02565, EC 1.2.1.8). Catalysed by betaine-aldehyde dehydrogenase: A225_1582. Alternatively: Betaine aldehyde + NADP+ + H2O <=> Betaine + NADPH + 2 H+ (R02566, EC 1.2.1.8). Catalysed by betaine-aldehyde dehydrogenase: A225_1582.

## Assimilatory nitrate reduction, nitrate => ammonia (module M00531, complete in this genome)
1. Nitrate <=> Nitrite. Nitrite + Acceptor + H2O <=> Nitrate + Reduced acceptor (R00798, EC 1.7.99.-). Catalysed by nitrate reductase / nitrite oxidoreductase, alpha subunit: A225_2871, A225_3505; nitrate reductase / nitrite oxidoreductase, beta subunit: A225_2870, A225_3504; assimilatory nitrate reductase catalytic subunit: A225_3510; nitrate reductase gamma subunit: A225_2868, A225_3502.
2. Nitrite <=> Ammonia. Ammonia + 3 NAD+ + 2 H2O <=> Nitrite + 3 NADH + 3 H+ (R00787, EC 1.7.1.15, 1.7.1.4). Catalysed by nitrite reductase [NAD(P)H]: A225_3511; nitrite reductase (NADH) large subunit: A225_5373; nitrite reductase (NADH) small subunit: A225_5374. Alternatively: Ammonia + 3 NADP+ + 2 H2O <=> Nitrite + 3 NADPH + 3 H+ (R00789, EC 1.7.1.4). Catalysed by nitrite reductase [NAD(P)H]: A225_3511.

## Phosphatidylethanolamine (PE) biosynthesis, PA => PS => PE (module M00093, complete in this genome)
1. Phosphatidate <=> CDP-diacylglycerol. CTP + Phosphatidate <=> Diphosphate + CDP-diacylglycerol (R01799, EC 2.7.7.41). Catalysed by phosphatidate cytidylyltransferase: A225_1004.
2. CDP-diacylglycerol <=> Phosphatidylserine. CDP-diacylglycerol + L-Serine <=> CMP + Phosphatidylserine (R01800, EC 2.7.8.8). Catalysed by CDP-diacylglycerol---serine O-phosphatidyltransferase: A225_4435.
3. Phosphatidylserine <=> Phosphatidylethanolamine. Phosphatidylserine <=> Phosphatidylethanolamine + CO2 (R02055, EC 4.1.1.65). Catalysed by phosphatidylserine decarboxylase: A225_0428.

## Arginine biosynthesis, ornithine => arginine (module M00844, complete in this genome)
1. Carbamoyl phosphate + L-Ornithine <=> L-Citrulline. Carbamoyl phosphate + L-Ornithine <=> Orthophosphate + L-Citrulline (R01398, EC 2.1.3.3). Catalysed by ornithine carbamoyltransferase: A225_0535.
2. L-Citrulline + L-Aspartate <=> N-(L-Arginino)succinate. ATP + L-Citrulline + L-Aspartate <=> AMP + Diphosphate + N-(L-Arginino)succinate (R01954, EC 6.3.4.5). Catalysed by argininosuccinate synthase: A225_5189.
3. N-(L-Arginino)succinate <=> L-Arginine + Fumarate. N-(L-Arginino)succinate <=> Fumarate + L-Arginine (R01086, EC 4.3.2.1). Catalysed by argininosuccinate lyase: A225_0114.

## Cysteine biosynthesis, serine => cysteine (module M00021, complete in this genome)
1. L-Serine <=> O-Acetyl-L-serine. L-Serine + Acetyl-CoA <=> O-Acetyl-L-serine + CoA (R00586, EC 2.3.1.30). Catalysed by serine O-acetyltransferase: A225_2607, A225_5631.
2. O-Acetyl-L-serine + Hydrogen sulfide <=> L-Cysteine. O-Acetyl-L-serine + Hydrogen sulfide <=> L-Cysteine + Acetate (R00897, EC 2.5.1.47). Catalysed by cysteine synthase: A225_1290, A225_4276.

## C10-C20 isoprenoid biosynthesis, bacteria (module M00364, complete in this genome)
1. Dimethylallyl diphosphate + Isopentenyl diphosphate <=> Geranyl diphosphate. Dimethylallyl diphosphate + Isopentenyl diphosphate <=> Diphosphate + Geranyl diphosphate (R01658, EC 2.5.1.1). Catalysed by farnesyl diphosphate synthase: A225_1252.
2. Geranyl diphosphate + Isopentenyl diphosphate <=> trans,trans-Farnesyl diphosphate. Geranyl diphosphate + Isopentenyl diphosphate <=> Diphosphate + trans,trans-Farnesyl diphosphate (R02003, EC 2.5.1.10). Catalysed by farnesyl diphosphate synthase: A225_1252.
3. trans,trans-Farnesyl diphosphate + Isopentenyl diphosphate <=> Geranylgeranyl diphosphate. Reaction R02061. No gene is listed for this step.

## Glutathione biosynthesis, glutamate => glutathione (module M00118, complete in this genome)
1. L-Glutamate <=> gamma-L-Glutamyl-L-cysteine. ATP + L-Glutamate + L-Cysteine <=> ADP + Orthophosphate + gamma-L-Glutamyl-L-cysteine (R00894, EC 6.3.2.2). Catalysed by glutamate---cysteine ligase: A225_4545; glutamate---cysteine ligase / carboxylate-amine ligase: A225_1556.
2. gamma-L-Glutamyl-L-cysteine <=> Glutathione. ATP + gamma-L-Glutamyl-L-cysteine + Glycine <=> ADP + Orthophosphate + Glutathione (R00497, EC 6.3.2.3). Catalysed by glutathione synthase: A225_4974.

## Phosphate acetyltransferase-acetate kinase pathway, acetyl-CoA => acetate (module M00579, complete in this genome)
1. Acetyl-CoA <=> Acetyl phosphate. Acetyl-CoA + Orthophosphate <=> CoA + Acetyl phosphate (R00230, EC 2.3.1.8). Catalysed by phosphotransacetylase: A225_4309; phosphate acetyltransferase: A225_4189; putative phosphotransacetylase: A225_0653.
2. Acetyl phosphate <=> Acetate. ATP + Acetate <=> ADP + Acetyl phosphate (R00315, EC 2.7.2.1). Catalysed by acetate kinase: A225_4188.

## Glycogen degradation, glycogen => glucose-6P (module M00855, complete in this genome)
1. Starch <=> D-Glucose 1-phosphate. Starch + Orthophosphate <=> Amylose + D-Glucose 1-phosphate (R02111, EC 2.4.1.1). Catalysed by glycogen phosphorylase: A225_5400, A225_5406; 4-alpha-glucanotransferase: A225_5399; pullulanase: A225_0973; glycogen debranching enzyme: A225_5409.
2. D-Glucose 1-phosphate <=> D-Glucose 6-phosphate (R08639, EC 5.4.2.2). Catalysed by phosphoglucomutase: A225_1711.

## Proline degradation, proline => glutamate (module M00970, complete in this genome)
1. L-Proline <=> (S)-1-Pyrroline-5-carboxylate. L-Proline + Quinone <=> (S)-1-Pyrroline-5-carboxylate + Hydroquinone (R01253, EC 1.5.5.2). Catalysed by RHH-type transcriptional regulator, proline utilization regulon repressor / proline dehydrogenase / delta 1-pyrroline-5-carboxylate dehydrogenase: A225_2253.
2. (S)-1-Pyrroline-5-carboxylate <=> L-Glutamate 5-semialdehyde. L-Glutamate 5-semialdehyde <=> (S)-1-Pyrroline-5-carboxylate + H2O (R03314). Non-enzymatic.
3. L-Glutamate 5-semialdehyde <=> L-Glutamate. L-Glutamate 5-semialdehyde + NADP+ + H2O <=> L-Glutamate + NADPH + H+ (R13148, EC 1.2.1.88). Catalysed by RHH-type transcriptional regulator, proline utilization regulon repressor / proline dehydrogenase / delta 1-pyrroline-5-carboxylate dehydrogenase: A225_2253.

## UDP-ManNAcA biosynthesis, UDP-GlcNAc => UDP-ManNAcA (module M01014, complete in this genome)
1. UDP-N-acetyl-alpha-D-glucosamine <=> UDP-N-acetyl-D-mannosamine (R00420, EC 5.1.3.14). Catalysed by UDP-N-acetylglucosamine 2-epimerase (non-hydrolysing): A225_0156.
2. UDP-N-acetyl-D-mannosamine <=> UDP-N-acetyl-D-mannosaminouronate. UDP-N-acetyl-D-mannosamine + 2 NAD+ + H2O <=> UDP-N-acetyl-D-mannosaminouronate + 2 NADH + 2 H+ (R03317, EC 1.1.1.336). Catalysed by UDP-N-acetyl-D-mannosaminuronic acid dehydrogenase: A225_0157.

## Cobalamin biosynthesis, anaerobic, uroporphyrinogen III => sirohydrochlorin => cobyrinate a,c-diamide (module M00924, partly present)
1. Uroporphyrinogen III <=> Precorrin 2. Reaction R03194 (A225_4669, A225_5376, A225_0170), as in step 6 of module M00846.
2. Precorrin 2 <=> Sirohydrochlorin. Reaction R03947 (A225_4669, A225_5376), as in step 7 of module M00846.
3. Sirohydrochlorin <=> Cobalt-sirohydrochlorin. Sirohydrochlorin + Cobalt ion <=> Cobalt-sirohydrochlorin + 2 H+ (R05807, EC 4.99.1.3). Catalysed by sirohydrochlorin cobaltochelatase: A225_4740.
4. Cobalt-sirohydrochlorin <=> Cobalt-factor III. Cobalt-sirohydrochlorin + S-Adenosyl-L-methionine <=> Cobalt-factor III + S-Adenosyl-L-homocysteine (R05808, EC 2.1.1.151). Catalysed by precorrin-2/cobalt-factor-2 C20-methyltransferase: A225_4739.
5. Cobalt-factor III <=> Cobalt-precorrin 4. S-Adenosyl-L-methionine + Cobalt-factor III + Reduced acceptor <=> S-Adenosyl-L-homocysteine + Cobalt-precorrin 4 + Acceptor (R11580, EC 2.1.1.272). Catalysed by precorrin-3B C17-methyltransferase / cobalt-factor III methyltransferase: A225_4742.
6. Cobalt-precorrin 4 <=> Cobalt-precorrin 5A. Cobalt-precorrin 4 + S-Adenosyl-L-methionine <=> Cobalt-precorrin 5A + S-Adenosyl-L-homocysteine (R05810, EC 2.1.1.271). Catalysed by precorrin-4/cobalt-precorrin-4 C11-methyltransferase: A225_4744.
7. Cobalt-precorrin 5A <=> Cobalt-precorrin 5B. Cobalt-precorrin 5A + H2O <=> Cobalt-precorrin 5B + Acetaldehyde (R07772, EC 3.7.1.12). Catalysed by cobalt-precorrin 5A hydrolase: A225_4743.
8. Cobalt-precorrin 5B <=> Cobalt-precorrin 6. Cobalt-precorrin 5B + S-Adenosyl-L-methionine <=> Cobalt-precorrin 6 + S-Adenosyl-L-homocysteine (R07773, EC 2.1.1.195). Catalysed by cobalt-precorrin-5B (C1)-methyltransferase: A225_4747.
9. Cobalt-precorrin 6 <=> Cobalt-dihydro-precorrin 6. Cobalt-precorrin 6 + NADH + H+ <=> Cobalt-dihydro-precorrin 6 + NAD+ (R05812, EC 1.3.1.106). Catalysed by precorrin-6A/cobalt-precorrin-6A reductase: A225_4741.
10. Cobalt-dihydro-precorrin 6 <=> Cobalt-precorrin 7. Cobalt-dihydro-precorrin 6 + S-Adenosyl-L-methionine <=> Cobalt-precorrin 7 + S-Adenosyl-L-homocysteine + CO2 (R07774, EC 2.1.1.196). Catalysed by cobalt-precorrin-6B (C15)-methyltransferase: A225_4745.
11. Cobalt-precorrin 7 <=> Cobalt-precorrin 8. Cobalt-precorrin 7 + S-Adenosyl-L-methionine <=> Cobalt-precorrin 8 + S-Adenosyl-L-homocysteine (R07775, EC 2.1.1.289). Catalysed by cobalt-precorrin-7 (C5)-methyltransferase: A225_4746.
12. Cobalt-precorrin 8 <=> Cobyrinate (R05814, EC 5.4.99.60). Catalysed by precorrin-8X/cobalt-precorrin-8 methylmutase: A225_4748.
13. Cobyrinate <=> Cob(II)yrinate a,c diamide. Cobyrinate + 2 L-Glutamine + 2 ATP + 2 H2O <=> Cob(II)yrinate a,c diamide + 2 L-Glutamate + 2 ADP + 2 Orthophosphate (R05815, EC 6.3.5.11). Catalysed by cobyrinic acid a,c-diamide synthase: A225_4750.

## Reductive citrate cycle (Arnon-Buchanan cycle) (module M00173, partly present)
1. Acetyl-CoA <=> Pyruvate. Reaction R01196 (A225_2697, A225_3834), as in the alternative to steps 1-3 of module M00307. Alternatively: Reaction R10866 (A225_2697, A225_3834), as in the alternative to steps 1-3 of module M00307.
2. Pyruvate <=> Phosphoenolpyruvate. ATP + Pyruvate + H2O <=> AMP + Phosphoenolpyruvate + Orthophosphate (R00199, EC 2.7.9.2). Catalysed by pyruvate, water dikinase: A225_3448.
3. Phosphoenolpyruvate <=> Oxaloacetate. Orthophosphate + Oxaloacetate <=> H2O + Phosphoenolpyruvate + CO2 (R00345, EC 4.1.1.31). Catalysed by phosphoenolpyruvate carboxylase: A225_0110.
4. Oxaloacetate <=> (S)-Malate. Reaction R00342 (A225_5255), as in step 10 of module M00009.
5. (S)-Malate <=> Fumarate. Reaction R01082 (A225_3426, A225_1751, A225_3254, A225_3253), as in step 9 of module M00009.
